Path2Models BMID000000141639: Fatty acid biosynthesis
Organism: Sphaerochaeta globosa (strain ATCC BAA-1886 / DSM 22777 / Buddy)
28 reactions and 15 genes.
The model assigns no subsystems; reactions are grouped by the KEGG pathway of their KEGG reaction, so a group may be only a fragment of its pathway. Arrows are two-way because the pipeline did not curate directions.

1. R07764, EC 4.2.1.134
   H2O + (2E)-Octadecenoyl-[acp] <-> 3-Hydroxyoctadecanoyl-[acp]  (intracellular)
   Genes: SpiBuddy_0468
   KEGG R07764

2. R07763, EC 1.1.1.100
   H(+) + 3-Oxostearoyl-[acp] + NADPH <-> 3-Hydroxyoctadecanoyl-[acp] + NADP(+)  (intracellular)
   Genes: SpiBuddy_0470 or SpiBuddy_1655
   KEGG R07763

3. (3R)-3-Hydroxypalmitoyl-[acyl-carrier-protein]:NADP+ oxidoreductase, EC 1.1.1.100, 2.3.1.85, 2.3.1.86
   H(+) + 3-oxopalmitoyl-[acyl-carrier protein] + NADPH <-> (3R)-3-Hydroxypalmitoyl-[acyl-carrier protein] + NADP(+)  (intracellular)
   Genes: SpiBuddy_0470 or SpiBuddy_1655
   KEGG R04543

4. (3R)-3-Hydroxypalmitoyl-[acyl-carrier-protein] hydro-lyase, EC 2.3.1.85, 2.3.1.86, 4.2.1.59, 4.2.1.61
   H2O + trans-Hexadec-2-enoyl-[acp] <-> (3R)-3-Hydroxypalmitoyl-[acyl-carrier protein]  (intracellular)
   Genes: SpiBuddy_0468
   KEGG R04544

5. (3R)-3-Hydroxytetradecanoyl-[acyl-carrier-protein]:NADP+ oxidoreductase, EC 1.1.1.100, 2.3.1.85, 2.3.1.86
   H(+) + 3-Oxotetradecanoyl-[acp] + NADPH <-> (3R)-3-Hydroxytetradecanoyl-[acyl-carrier protein] + NADP(+)  (intracellular)
   Genes: SpiBuddy_0470 or SpiBuddy_1655
   KEGG R04566

6. (3R)-3-Hydroxypalmitoyl-[acyl-carrier-protein] hydro-lyase, EC 2.3.1.85, 2.3.1.86, 4.2.1.59, 4.2.1.61
   H2O + trans-Tetradec-2-enoyl-[acp] <-> (3R)-3-Hydroxytetradecanoyl-[acyl-carrier protein]  (intracellular)
   Genes: SpiBuddy_0468
   KEGG R04568

7. (3R)-3-Hydroxydodecanoyl-[acyl-carrier-protein]:NADP+ oxidoreductase, EC 1.1.1.100, 2.3.1.85, 2.3.1.86
   H(+) + 3-Oxododecanoyl-[acp] + NADPH <-> (R)-3-Hydroxydodecanoyl-[acp] + NADP(+)  (intracellular)
   Genes: SpiBuddy_0470 or SpiBuddy_1655
   KEGG R04964

8. (3R)-3-Hydroxybutanoyl-[acyl-carrier-protein] hydro-lyase, EC 2.3.1.85, 2.3.1.86, 4.2.1.58, 4.2.1.59, 4.2.1.60, 4.2.1.61
   H2O + trans-Dodec-2-enoyl-[acp] <-> (R)-3-Hydroxydodecanoyl-[acp]  (intracellular)
   Genes: SpiBuddy_0468
   KEGG R04965

9. (3R)-3-Hydroxydecanoyl-[acyl-carrier-protein]:NADP+ oxidoreductase, EC 1.1.1.100, 2.3.1.85, 2.3.1.86
   H(+) + 3-Oxodecanoyl-[acp] + NADPH <-> (3R)-3-Hydroxydecanoyl-[acyl-carrier protein] + NADP(+)  (intracellular)
   Genes: SpiBuddy_0470 or SpiBuddy_1655
   KEGG R04534

10. (3R)-3-Hydroxybutanoyl-[acyl-carrier-protein] hydro-lyase, EC 2.3.1.85, 2.3.1.86, 4.2.1.58, 4.2.1.59, 4.2.1.60, 4.2.1.61
   H2O + trans-Dec-2-enoyl-[acp] <-> (3R)-3-Hydroxydecanoyl-[acyl-carrier protein]  (intracellular)
   Genes: SpiBuddy_0468
   KEGG R04535

11. (3R)-3-Hydroxyoctanoyl-[acyl-carrier-protein]:NADP+ oxidoreductase, EC 1.1.1.100, 2.3.1.85, 2.3.1.86
   H(+) + 3-Oxooctanoyl-[acp] + NADPH <-> (3R)-3-Hydroxyoctanoyl-[acyl-carrier protein] + NADP(+)  (intracellular)
   Genes: SpiBuddy_0470 or SpiBuddy_1655
   KEGG R04536

12. (3R)-3-Hydroxybutanoyl-[acyl-carrier-protein] hydro-lyase, EC 2.3.1.85, 2.3.1.86, 4.2.1.58, 4.2.1.59, 4.2.1.61
   H2O + trans-Oct-2-enoyl-[acp] <-> (3R)-3-Hydroxyoctanoyl-[acyl-carrier protein]  (intracellular)
   Genes: SpiBuddy_0468
   KEGG R04537

13. (3R)-3-Hydroxyhexanoyl-[acyl-carrier-protein]:NADP+ oxidoreductase, EC 1.1.1.100, 2.3.1.85, 2.3.1.86
   H(+) + 3-Oxohexanoyl-[acp] + NADPH <-> (R)-3-Hydroxyhexanoyl-[acp] + NADP(+)  (intracellular)
   Genes: SpiBuddy_0470 or SpiBuddy_1655
   KEGG R04953

14. (3R)-3-Hydroxybutanoyl-[acyl-carrier-protein] hydro-lyase, EC 2.3.1.85, 2.3.1.86, 4.2.1.58, 4.2.1.59
   H2O + trans-Hex-2-enoyl-[acp] <-> (R)-3-Hydroxyhexanoyl-[acp]  (intracellular)
   Genes: SpiBuddy_0468
   KEGG R04954

15. (3R)-3-Hydroxybutanoyl-[acyl-carrier protein]:NADP+ oxidoreductase, EC 1.1.1.100, 2.3.1.85, 2.3.1.86
   H(+) + acetoacetyl-[acyl-carrier protein] + NADPH <-> NADP(+) + (3R)-3-Hydroxybutanoyl-[acyl-carrier protein]  (intracellular)
   Genes: SpiBuddy_0470 or SpiBuddy_1655
   KEGG R04533

16. (3R)-3-Hydroxybutanoyl-[acyl-carrier-protein] hydro-lyase, EC 4.2.1.58, 4.2.1.59
   H2O + But-2-enoyl-[acyl-carrier protein] <-> (3R)-3-Hydroxybutanoyl-[acyl-carrier protein]  (intracellular)
   Genes: SpiBuddy_0468
   KEGG R04428

17. acetyl-CoA:[acyl-carrier-protein] S-acetyltransferase, EC 2.3.1.179, 2.3.1.180, 2.3.1.38, 2.3.1.41, 2.3.1.85, 2.3.1.86
   CoA + acetyl-[acyl-carrier protein] <-> acetyl-CoA(4-) + holo-[acyl-carrier protein]  (intracellular)
   Genes: SpiBuddy_0472
   KEGG R01624

18. R07762, EC 2.3.1.179, 2.3.1.199, 2.3.1.41
   CO(2) + 3-Oxostearoyl-[acp] + holo-[acyl-carrier protein] <-> carboxyacetyl-[acyl-carrier protein] + palmitoyl-[acyl-carrier protein]  (intracellular)
   Genes: SpiBuddy_0469
   KEGG R07762

19. Acyl-[acyl-carrier-protein]:malonyl-[acyl-carrier-protein] C-acyltransferase (decarboxylating), EC 2.3.1.179, 2.3.1.180, 2.3.1.41, 2.3.1.85, 2.3.1.86
   acetyl-[acyl-carrier protein] + carboxyacetyl-[acyl-carrier protein] <-> acetoacetyl-[acyl-carrier protein] + CO(2) + holo-[acyl-carrier protein]  (intracellular)
   Genes: SpiBuddy_0472 or SpiBuddy_0469
   KEGG R04355

20. Tetradecanoyl-[acyl-carrier protein]:malonyl-[acyl-carrier-protein] C-acyltransferase (decarboxylating), EC 2.3.1.179, 2.3.1.180, 2.3.1.41, 2.3.1.85, 2.3.1.86
   CO(2) + 3-oxopalmitoyl-[acyl-carrier protein] + holo-[acyl-carrier protein] <-> carboxyacetyl-[acyl-carrier protein] + myristoyl-[acyl-carrier protein]  (intracellular)
   Genes: SpiBuddy_0469
   KEGG R04968

21. dodecanoyl-[acyl-carrier-protein]:malonyl-[acyl-carrier-protein] C-acyltransferase (decarboxylating), EC 2.3.1.179, 2.3.1.180, 2.3.1.41, 2.3.1.85, 2.3.1.86
   CO(2) + 3-Oxotetradecanoyl-[acp] + holo-[acyl-carrier protein] <-> carboxyacetyl-[acyl-carrier protein] + a dodecanoyl-[acp]  (intracellular)
   Genes: SpiBuddy_0469
   KEGG R04726

22. Decanoyl-[acyl-carrier protein]:malonyl-[acyl-carrier-protein] C-acyltransferase (decarboxylating), EC 2.3.1.179, 2.3.1.180, 2.3.1.41, 2.3.1.85, 2.3.1.86
   CO(2) + 3-Oxododecanoyl-[acp] + holo-[acyl-carrier protein] <-> decanoyl-[acyl-carrier protein] + carboxyacetyl-[acyl-carrier protein]  (intracellular)
   Genes: SpiBuddy_0469
   KEGG R04963

23. Octanoyl-[acyl-carrier protein]:malonyl-[acyl-carrier-protein] C-acyltransferase (decarboxylating), EC 2.3.1.179, 2.3.1.180, 2.3.1.41, 2.3.1.85, 2.3.1.86
   CO(2) + 3-Oxodecanoyl-[acp] + holo-[acyl-carrier protein] <-> carboxyacetyl-[acyl-carrier protein] + octanoyl-[acyl-carrier protein]  (intracellular)
   Genes: SpiBuddy_0469
   KEGG R04960

24. hexanoyl-[acyl-carrier protein]:malonyl-[acyl-carrier-protein] C-acyltransferase (decarboxylating), EC 2.3.1.179, 2.3.1.180, 2.3.1.41, 2.3.1.85, 2.3.1.86
   CO(2) + 3-Oxooctanoyl-[acp] + holo-[acyl-carrier protein] <-> carboxyacetyl-[acyl-carrier protein] + Hexanoyl-[acp]  (intracellular)
   Genes: SpiBuddy_0469
   KEGG R04957

25. butyryl-[acyl-carrier protein]:malonyl-[acyl-carrier-protein] C-acyltransferase (decarboxylating), EC 2.3.1.179, 2.3.1.180, 2.3.1.41, 2.3.1.85, 2.3.1.86
   CO(2) + 3-Oxohexanoyl-[acp] + holo-[acyl-carrier protein] <-> carboxyacetyl-[acyl-carrier protein] + Butyryl-[acp]  (intracellular)
   Genes: SpiBuddy_0469
   KEGG R04952

26. Malonyl-CoA:[acyl-carrier-protein] S-malonyltransferase, EC 2.3.1.0, 2.3.1.39, 2.3.1.85, 2.3.1.86
   CoA + carboxyacetyl-[acyl-carrier protein] <-> malonyl-CoA(5-) + holo-[acyl-carrier protein]  (intracellular)
   Genes: SpiBuddy_0471
   KEGG R01626

27. Acetyl-CoA:carbon-dioxide ligase (ADP-forming), EC 6.4.1.2
   H(+) + malonyl-CoA(5-) + ADP + phosphate <-> acetyl-CoA(4-) + ATP + bicarbonate  (intracellular)
   Genes: SpiBuddy_0473 or SpiBuddy_0474 or SpiBuddy_0475 or SpiBuddy_0476
   KEGG R00742

28. Palmitate:CoA ligase (AMP-forming), EC 6.2.1.12, 6.2.1.3
   diphosphate(3-) + AMP + palmitoyl-CoA <-> palmitate + CoA + ATP  (intracellular)
   Genes: SpiBuddy_0867 or SpiBuddy_1753 or SpiBuddy_1756 or SpiBuddy_1775 or SpiBuddy_1942
   KEGG R01280